iCTH659 (maranasgroup/iCTH669): Nicotinate and nicotinamide metabolism
Organism: an organism or community that the file does not name
5 reactions and 3 genes.
The model file names no subsystems; reactions are grouped by the subsystem or pathway that their identifiers have in BiGG, VMH, KEGG or MetaCyc, so a group may be only a fragment of its pathway.

- L Aspartate c + NAD_c -> H plus c + Iminoaspartate_c + NADH_c in the cytosol. L-aspartate oxidase (EC 1.4.1.21), encoded by GenBank_L__aspartate_oxidase_Clo1313_3018. KEGG R07410.
- ATP_c + H plus c + Nicotinate ribonucleotide c -> Deamido NAD c + PPi_c in the cytosol. Nicotinate nucleotide adenylyltransferase (EC 2.7.7.18), encoded by GenBank_nicotinate_nicotinamide_nucleotide_adenylyltransferase_Clo1313_1016. Rhea 22860, 22861, 22862, 22863; KEGG R03005; MetaNetX MNXR3836.
- Deamido NAD c + H2O_c -> AMP_c + Nicotinate ribonucleotide c in the cytosol. Deamino-NAD+ nucleotidohydrolase (EC 3.6.1.22, 3.6.1.9), encoded by GenBank_MazG_family_protein_Clo1313_0245. KEGG R03004.
- L Aspartate c + NADP_c -> H plus c + Iminoaspartate_c + NADPH_c in the cytosol. L-aspartate oxidase (nadp) (EC 1.4.1.21), encoded by GenBank_L__aspartate_oxidase_Clo1313_3018. KEGG R07407.
- NAD_c + H2O_c -> AMP_c + Nicotinamide ribonucleotide c in the cytosol. NAD+ phosphohydrolase (EC 3.6.1.22, 3.6.1.9), encoded by GenBank_MazG_family_protein_Clo1313_0245. Rhea 11800, 11801, 11802, 11803; KEGG R00103; MetaNetX MNXR101861.